C5-Branched dibasic acid metabolism in an organism or community that the file does not name
Subsystem of Model Exported from COBRA Toolbox (emilpaulitz/PCM), a genome-scale metabolic model of an organism or community that the file does not name. It holds 9 reactions and 3 genes.

1. (2R,3S)-3-methylmalate:NAD+ oxidoreductase (R00994_EXP_1), EC 1.1.1.85
   NADH + 2 H+, proton + 2-Oxobutanoate + CO2, carbon dioxide + 1.34583 prot_Q9SA14 → D-erythro-3-Methylmalate + NAD+  (chloroplast)
   Genes: At1g31180
   Rhea 32715, 32716; KEGG R00994; MetaNetX MNXR106779

2. (2R,3S)-3-methylmalate:NAD+ oxidoreductase (reversible) (R00994_REV_EXP_1), EC 1.1.1.85
   D-erythro-3-Methylmalate + NAD+ + 1.34583 prot_Q9SA14 → NADH + 2 H+, proton + 2-Oxobutanoate + CO2, carbon dioxide  (chloroplast)
   Genes: At1g31180
   Rhea 32715, 32716; KEGG R00994; MetaNetX MNXR106779

3. (2R,3S)-3-methylmalate:NAD+ oxidoreductase (R00994_EXP_2), EC 1.1.1.85
   NADH + 2 H+, proton + 2-Oxobutanoate + CO2, carbon dioxide + 1.33122 prot_P93832 → D-erythro-3-Methylmalate + NAD+  (chloroplast)
   Genes: At1g80560
   Rhea 32715, 32716; KEGG R00994; MetaNetX MNXR106779

4. (2R,3S)-3-methylmalate:NAD+ oxidoreductase (reversible) (R00994_REV_EXP_2), EC 1.1.1.85
   D-erythro-3-Methylmalate + NAD+ + 1.33122 prot_P93832 → NADH + 2 H+, proton + 2-Oxobutanoate + CO2, carbon dioxide  (chloroplast)
   Genes: At1g80560
   Rhea 32715, 32716; KEGG R00994; MetaNetX MNXR106779

5. (2R,3S)-3-methylmalate:NAD+ oxidoreductase (R00994_EXP_3), EC 1.1.1.85
   NADH + 2 H+, proton + 2-Oxobutanoate + CO2, carbon dioxide + 1.35549 prot_Q9FMT1 → D-erythro-3-Methylmalate + NAD+  (chloroplast)
   Genes: At5g14200
   Rhea 32715, 32716; KEGG R00994; MetaNetX MNXR106779

6. (2R,3S)-3-methylmalate:NAD+ oxidoreductase (reversible) (R00994_REV_EXP_3), EC 1.1.1.85
   D-erythro-3-Methylmalate + NAD+ + 1.35549 prot_Q9FMT1 → NADH + 2 H+, proton + 2-Oxobutanoate + CO2, carbon dioxide  (chloroplast)
   Genes: At5g14200
   Rhea 32715, 32716; KEGG R00994; MetaNetX MNXR106779

7. rxn05109 (R07399), EC 2.3.3.21
   H2O, water + Pyruvate + [FA0705] CoA 2:0 [Acetyl coenzyme A] + H+, proton + 0.446876 prot_standard → (R)-2-Methylmalate + CoA  (chloroplast)
   Rhea 19045, 19046; KEGG R07399; MetaNetX MNXR149906
   Note: Evidence and GPR from Uniprot or BRENDA

8. (R)-2-methylmalate hydro-lyase (2-methylmaleate-forming) (R03896), EC 4.2.1.35
   (R)-2-Methylmalate + 0.446876 prot_standard → H2O, water + 2-Methylmaleate  (chloroplast)
   Rhea 22332, 22333; KEGG R03896; MetaNetX MNXR148444
   Note: Evidence and GPR from Uniprot or BRENDA

9. 2-methylmaleate hydratase; (R03898), EC 4.2.1.35
   H2O, water + 2-Methylmaleate + 0.446876 prot_standard → D-erythro-3-Methylmalate  (chloroplast)
   Rhea 42424, 42425; KEGG R03898; MetaNetX MNXR153206
   Note: Evidence and GPR from Uniprot or BRENDA